One subsystem of 16bestgem Ectocarpus sp6 SP, a genome-scale metabolic model of Ectocarpus: 9 reactions and 27 genes.

reaction | equation | compartment | EC | gene rule | PMID
N2-Acetyl-L-ornithine:2-oxoglutarate aminotransferase | N-acetyl-L-ornithine + 2-oxoglutarate <=> L-glutamate + N-acetyl-L-glutamate 5-semialdehyde | cytosol | - | (Ecto_sp6_S_contig45_12466_1) or (Ecto_sp6_S_contig40_11681_1) | -
N-Acetyl-L-glutamate-5-semialdehyde:NADP+ 5-oxidoreductase | N-acetyl-L-glutamate 5-semialdehyde + NADP+ + phosphate <=> H+ + N-acetylglutamyl-phosphate + NADPH | cytosol | - | (Ecto_sp6_S_contig40_11700_1) or (Ecto_sp6_S_contig3_8855_1 and Ecto_sp6_S_contig263_8068_1) or (Ecto_sp6_S_contig6_14663_1) or (Ecto_sp6_S_contig4_11585_1) | -
ATP:N-acetyl-L-glutamate 5-phosphotransferase | N-acetyl-L-glutamate + ATP <=> N-acetylglutamyl-phosphate + ADP | cytosol | - | (Ecto_sp6_S_contig40_11700_1) or (Ecto_sp6_S_contig3_8855_1 and Ecto_sp6_S_contig263_8068_1) or (Ecto_sp6_S_contig43_12216_1) | -
N2-Acetyl-L-ornithine:L-glutamate N-acetyltransferase | L-glutamate + N-acetyl-L-ornithine => N-acetyl-L-glutamate + L-ornithine | cytosol | - | (Ecto_sp6_S_contig51_13593_1 and Ecto_sp6_S_contig51_13594_1) or (Ecto_sp6_S_contig51_13593_1) or (Ecto_sp6_S_contig26_8010_1) or (Ecto_sp6_S_contig45_12502_1) or (Ecto_sp6_S_contig26_8010_1 and Ecto_sp6_S_contig133_3101_1) or (Ecto_sp6_S_contig51_13594_1) or (Ecto_sp6_S_contig133_3101_1) | -
Acetyl-CoA:L-glutamate N-acetyltransferase | L-glutamate + acetyl-CoA <=> N-acetyl-L-glutamate + coenzyme A + H+ | cytosol | - | (Ecto_sp6_S_contig45_12502_1) or (Ecto_sp6_S_contig51_13593_1) or (Ecto_sp6_S_contig26_8010_1) or (Ecto_sp6_S_contig51_13593_1 and Ecto_sp6_S_contig51_13594_1) or (Ecto_sp6_S_contig40_11700_1) or (Ecto_sp6_S_contig26_8010_1 and Ecto_sp6_S_contig133_3101_1) or (Ecto_sp6_S_contig123_2356_1) or (Ecto_sp6_S_contig51_13594_1) or (Ecto_sp6_S_contig133_3101_1) | -
Carbamoyl-phosphate:L-ornithine carbamoyltransferase | L-ornithine + carbamoyl phosphate <=> H+ + L-citrulline + phosphate | cytosol | - | (Ecto_sp6_S_contig21_6561_1) or (Ecto_sp6_S_contig51_13599_1) | -
L-Citrulline:L-aspartate ligase (AMP-forming) | L-aspartate + L-citrulline + ATP => H+ + L-arginino-succinate + diphosphate + AMP | cytosol | - | Ecto_sp6_S_contig46_12662_1 | -
N-(L-Argininosuccinate) arginie-lyase | L-arginino-succinate <=> L-arginine + fumarate | cytosol | - | (Ecto_sp6_S_contig20_6168_1) or (Ecto_sp6_S_contig60_14849_1) | -
Carbon-dioxide:L-glutamine amido-ligase (ADP-forming, | 2 ATP + L-glutamine + hydrogencarbonate + H2O => L-glutamate + carbamoyl phosphate + 2 ADP + phosphate + 2 H+ | cytosol | - | (Ecto_sp6_S_contig4_11241_1) or (Ecto_sp6_S_contig8_17141_1 and Ecto_sp6_S_contig44_12387_1) or (Ecto_sp6_S_contig71_16303_1 and Ecto_sp6_S_contig71_16304_1) or (Ecto_sp6_S_contig41_11991_1) or (Ecto_sp6_S_contig71_16304_1) or (Ecto_sp6_S_contig44_12387_1) or (Ecto_sp6_S_contig8_17141_1) or (Ecto_sp6_S_contig44_12342_1) or (Ecto_sp6_S_contig15_4042_1) | -

Genes: Ecto_sp6_S_contig40_11700_1, Ecto_sp6_S_contig3_8855_1, Ecto_sp6_S_contig263_8068_1, Ecto_sp6_S_contig43_12216_1, Ecto_sp6_S_contig45_12466_1, Ecto_sp6_S_contig40_11681_1, Ecto_sp6_S_contig20_6168_1, Ecto_sp6_S_contig60_14849_1, Ecto_sp6_S_contig46_12662_1, Ecto_sp6_S_contig4_11241_1, Ecto_sp6_S_contig8_17141_1, Ecto_sp6_S_contig44_12387_1, Ecto_sp6_S_contig71_16303_1, Ecto_sp6_S_contig71_16304_1, Ecto_sp6_S_contig41_11991_1, Ecto_sp6_S_contig44_12342_1, Ecto_sp6_S_contig15_4042_1, Ecto_sp6_S_contig51_13593_1, Ecto_sp6_S_contig51_13594_1, Ecto_sp6_S_contig26_8010_1, Ecto_sp6_S_contig45_12502_1, Ecto_sp6_S_contig133_3101_1, Ecto_sp6_S_contig6_14663_1, Ecto_sp6_S_contig4_11585_1, Ecto_sp6_S_contig123_2356_1, Ecto_sp6_S_contig21_6561_1, Ecto_sp6_S_contig51_13599_1

Subsystem: L-arginine biosynthesis II (acetyl cycle)